# Carbon metabolism - Geoalkalibacter subterraneus
KEGG pathway gsb01200
Organism: Geoalkalibacter subterraneus (Prokaryotes > Bacteria > Thermodesulfobacteriota > Geoalkalibacter)
Projected from a reference pathway through KEGG orthologs, so not all of it need apply to this organism.
Class: Pathway map

Carbon metabolism is the most basic aspect of life. This map presents an overall view of central carbon metabolism, where the number of carbons is shown for each compound denoted by a circle, excluding a cofactor (CoA, CoM, THF, or THMPT) that is replaced by an asterisk. The map contains carbon utilization pathways of glycolysis (map00010), pentose phosphate pathway (map00030), and citrate cycle (map00020), and six known carbon fixation pathways (map00710 and map00720) as well as some pathways of methane metabolism (map00680). The six carbon fixation pathways are: (1) reductive pentose phosphate cycle (Calvin cycle) in plants and cyanobacteria that perform oxygenic photosynthesis, (2) reductive citrate cycle in photosynthetic green sulfur bacteria and some chemolithoautotrophs, (3) 3-hydroxypropionate bi-cycle in photosynthetic green nonsulfur bacteria, two variants of 4-hydroxybutyrate pathways in Crenarchaeota called (4) hydroxypropionate-hydroxybutyrate cycle and (5) dicarboxylate-hydroxybutyrate cycle, and (6) reductive acetyl-CoA pathway in methanogenic bacteria.

[Glycolysis (Embden-Meyerhof pathway), glucose => pyruvate (module M00001, complete in this genome)]
1) alpha-D-Glucose => alpha-D-Glucose 6-phosphate. ATP + alpha-D-Glucose <=> ADP + alpha-D-Glucose 6-phosphate (R01786, EC 2.7.1.2). Catalysed by glucokinase: GSUB_06770.
2) alpha-D-Glucose 6-phosphate <=> D-Fructose 6-phosphate (R13199, EC 5.3.1.9). Catalysed by glucose-6-phosphate isomerase: pgi (GSUB_01630).
3) D-Fructose 6-phosphate => D-Fructose 1,6-bisphosphate. ATP + D-Fructose 6-phosphate <=> ADP + D-Fructose 1,6-bisphosphate (R00756, EC 2.7.1.11). Catalysed by 6-phosphofructokinase 1: GSUB_04515; 6-phosphofructokinase 2: GSUB_08860; ATP-dependent phosphofructokinase / diphosphate-dependent phosphofructokinase: GSUB_02655.
4) D-Fructose 1,6-bisphosphate <=> Glycerone phosphate + D-Glyceraldehyde 3-phosphate (R01068, EC 4.1.2.13). Catalysed by fructose-bisphosphate aldolase, class II: GSUB_13260.
5) Glycerone phosphate <=> D-Glyceraldehyde 3-phosphate. D-Glyceraldehyde 3-phosphate <=> Glycerone phosphate (R01015, EC 5.3.1.1). Catalysed by triosephosphate isomerase (TIM): tpiA (GSUB_09410).
6) D-Glyceraldehyde 3-phosphate <=> 3-Phospho-D-glyceroyl phosphate. D-Glyceraldehyde 3-phosphate + Orthophosphate + NAD+ <=> 3-Phospho-D-glyceroyl phosphate + NADH + H+ (R01061, EC 1.2.1.12). Catalysed by glyceraldehyde 3-phosphate dehydrogenase (phosphorylating): GSUB_09400, GSUB_13265.
7) 3-Phospho-D-glyceroyl phosphate <=> 3-Phospho-D-glycerate. ATP + 3-Phospho-D-glycerate <=> ADP + 3-Phospho-D-glyceroyl phosphate (R01512, EC 2.7.2.3). Catalysed by phosphoglycerate kinase: pgk (GSUB_09405).
- Alternative to steps 6-7: D-Glyceraldehyde 3-phosphate => 3-Phospho-D-glycerate. D-Glyceraldehyde 3-phosphate + H2O + 2 Oxidized ferredoxin <=> 3-Phospho-D-glycerate + 2 H+ + 2 Reduced ferredoxin (R07159, EC 1.2.7.6). Catalysed by glyceraldehyde-3-phosphate dehydrogenase (ferredoxin): GSUB_04300.
8) 3-Phospho-D-glycerate <=> 2-Phospho-D-glycerate. 2-Phospho-D-glycerate <=> 3-Phospho-D-glycerate (R01518, EC 5.4.2.12). Catalysed by 2,3-bisphosphoglycerate-independent phosphoglycerate mutase: GSUB_02070; 2,3-bisphosphoglycerate-independent phosphoglycerate mutase: GSUB_06810.
9) 2-Phospho-D-glycerate <=> Phosphoenolpyruvate. 2-Phospho-D-glycerate <=> Phosphoenolpyruvate + H2O (R00658, EC 4.2.1.11). Catalysed by enolase 1/2/3: eno (GSUB_10520).
10) Phosphoenolpyruvate => Pyruvate. ATP + Pyruvate <=> ADP + Phosphoenolpyruvate (R00200, EC 2.7.1.40). Catalysed by pyruvate kinase: GSUB_00070.

[Citrate cycle (TCA cycle, Krebs cycle) (module M00009, complete in this genome)]
1) Acetyl-CoA + Oxaloacetate <=> Citrate. Citrate + CoA <=> Acetyl-CoA + H2O + Oxaloacetate (R00351, EC 2.3.3.1). Catalysed by citrate synthase: GSUB_05645.
2) Citrate => Isocitrate. Citrate <=> cis-Aconitate + H2O (R01325, EC 4.2.1.3). Catalysed by aconitate hydratase: acnA (GSUB_08440); aconitate hydratase 2 / 2-methylisocitrate dehydratase: GSUB_04840. Then: Isocitrate <=> cis-Aconitate + H2O (R01900, EC 4.2.1.3). Catalysed by aconitate hydratase: acnA; aconitate hydratase 2 / 2-methylisocitrate dehydratase: GSUB_04840. Alternatively: Citrate <=> Isocitrate (R01324, EC 4.2.1.3). Catalysed by aconitate hydratase: acnA; aconitate hydratase 2 / 2-methylisocitrate dehydratase: GSUB_04840.
3) Isocitrate => 2-Oxoglutarate. Isocitrate + NADP+ <=> Oxalosuccinate + NADPH + H+ (R01899, EC 1.1.1.42). Catalysed by isocitrate dehydrogenase: GSUB_04810. Then: Oxalosuccinate <=> 2-Oxoglutarate + CO2 (R00268, EC 1.1.1.42). Catalysed by isocitrate dehydrogenase: GSUB_04810. Alternatively: Isocitrate + NADP+ <=> 2-Oxoglutarate + CO2 + NADPH + H+ (R00267, EC 1.1.1.42). Catalysed by isocitrate dehydrogenase: GSUB_04810.
4) 2-Oxoglutarate + Enzyme N6-(lipoyl)lysine => [Dihydrolipoyllysine-residue succinyltransferase] S-succinyldihydrolipoyllysine. 2-Oxoglutarate + Thiamin diphosphate <=> 3-Carboxy-1-hydroxypropyl-ThPP + CO2 (R00621, EC 1.2.4.2). Catalysed by 2-oxoglutarate dehydrogenase E1 component: sucA (GSUB_02640). Then: 3-Carboxy-1-hydroxypropyl-ThPP + Enzyme N6-(lipoyl)lysine <=> [Dihydrolipoyllysine-residue succinyltransferase] S-succinyldihydrolipoyllysine + Thiamin diphosphate (R03316, EC 1.2.4.2). Catalysed by 2-oxoglutarate dehydrogenase E1 component: sucA. Alternatively: 2-Oxoglutarate + Enzyme N6-(lipoyl)lysine <=> [Dihydrolipoyllysine-residue succinyltransferase] S-succinyldihydrolipoyllysine + CO2 (R01700, EC 1.2.4.2). Catalysed by 2-oxoglutarate dehydrogenase E1 component: sucA.
5) [Dihydrolipoyllysine-residue succinyltransferase] S-succinyldihydrolipoyllysine => Succinyl-CoA + Enzyme N6-(dihydrolipoyl)lysine. Succinyl-CoA + Enzyme N6-(dihydrolipoyl)lysine <=> CoA + [Dihydrolipoyllysine-residue succinyltransferase] S-succinyldihydrolipoyllysine (R02570, EC 2.3.1.61). Catalysed by 2-oxoglutarate dehydrogenase E2 component (dihydrolipoamide succinyltransferase): GSUB_02645.
6) Enzyme N6-(dihydrolipoyl)lysine => Enzyme N6-(lipoyl)lysine. Enzyme N6-(dihydrolipoyl)lysine + NAD+ <=> Enzyme N6-(lipoyl)lysine + NADH + H+ (R07618, EC 1.8.1.4). Catalysed by dihydrolipoyl dehydrogenase: GSUB_12350.
- Alternative to steps 4-5: 2-Oxoglutarate <=> Succinyl-CoA. 2 Reduced ferredoxin + Succinyl-CoA + CO2 + 2 H+ <=> 2 Oxidized ferredoxin + 2-Oxoglutarate + CoA (R01197, EC 1.2.7.11, 1.2.7.3). Catalysed by 2-oxoglutarate/2-oxoacid ferredoxin oxidoreductase subunit alpha: GSUB_04825, GSUB_06820; 2-oxoglutarate/2-oxoacid ferredoxin oxidoreductase subunit beta: GSUB_04830, GSUB_06825; 2-oxoglutarate ferredoxin oxidoreductase subunit delta: GSUB_04820, GSUB_06815; 2-oxoglutarate ferredoxin oxidoreductase subunit gamma: GSUB_04835, GSUB_06830.
7) Succinyl-CoA <=> Succinate. ATP + Succinate + CoA <=> ADP + Orthophosphate + Succinyl-CoA (R00405, EC 6.2.1.5). Catalysed by succinyl-CoA synthetase alpha subunit: GSUB_01830; succinyl-CoA synthetase beta subunit: sucC (GSUB_01825).
8) Succinate <=> Fumarate. Quinone + Succinate <=> Hydroquinone + Fumarate (R02164, EC 1.3.5.1). Catalysed by succinate dehydrogenase flavoprotein subunit: sdhA (GSUB_04110); succinate dehydrogenase iron-sulfur subunit: GSUB_04105; succinate dehydrogenase cytochrome b subunit: GSUB_04115.
9) Fumarate <=> (S)-Malate. (S)-Malate <=> Fumarate + H2O (R01082, EC 4.2.1.2). Catalysed by fumarate hydratase, class I: GSUB_11495; fumarate hydratase, class II: aspA (GSUB_00825).
10) (S)-Malate <=> Oxaloacetate. (S)-Malate + NAD+ <=> Oxaloacetate + NADH + H+ (R00342, EC 1.1.1.37). Catalysed by malate dehydrogenase: GSUB_04815.

[Pentose phosphate pathway, non-oxidative phase, fructose-6P => ribose-5P (module M00007, complete in this genome)]
1) D-Fructose 6-phosphate + D-Glyceraldehyde 3-phosphate <=> D-Erythrose 4-phosphate + D-Xylulose 5-phosphate (R01067, EC 2.2.1.1). Catalysed by transketolase: GSUB_02810, GSUB_02815, GSUB_14410.
2) D-Erythrose 4-phosphate + D-Fructose 6-phosphate <=> Sedoheptulose 7-phosphate + D-Glyceraldehyde 3-phosphate. Sedoheptulose 7-phosphate + D-Glyceraldehyde 3-phosphate <=> D-Erythrose 4-phosphate + D-Fructose 6-phosphate (R08575, EC 2.2.1.2). Catalysed by transaldolase: GSUB_01820.
3) Sedoheptulose 7-phosphate + D-Glyceraldehyde 3-phosphate <=> D-Ribose 5-phosphate + D-Xylulose 5-phosphate (R01641, EC 2.2.1.1). Catalysed by transketolase: GSUB_02810, GSUB_02815, GSUB_14410.
4) D-Xylulose 5-phosphate <=> D-Ribulose 5-phosphate. D-Ribulose 5-phosphate <=> D-Xylulose 5-phosphate (R01529, EC 5.1.3.1). Catalysed by ribulose-phosphate 3-epimerase: GSUB_01565.
5) D-Ribulose 5-phosphate <=> D-Ribose 5-phosphate. D-Ribose 5-phosphate <=> D-Ribulose 5-phosphate (R01056, EC 5.3.1.6). Catalysed by ribose 5-phosphate isomerase B: GSUB_07680.

[Glycine cleavage system (module M00621, complete in this genome)]
1) Glycine + Lipoylprotein <=> [Protein]-S8-aminomethyldihydrolipoyllysine + CO2 (R03425, EC 1.4.4.2). Catalysed by glycine cleavage system P protein (glycine dehydrogenase) subunit 1: GSUB_11700; glycine cleavage system P protein (glycine dehydrogenase) subunit 2: GSUB_11695.
2) [Protein]-S8-aminomethyldihydrolipoyllysine + Tetrahydrofolate <=> Dihydrolipoylprotein + 5,10-Methylenetetrahydrofolate + Ammonia (R04125, EC 2.1.2.10). Catalysed by glycine cleavage system T protein (aminomethyltransferase): GSUB_11710.
3) Dihydrolipoylprotein => Lipoylprotein. Dihydrolipoylprotein + NAD+ <=> Lipoylprotein + NADH + H+ (R03815, EC 1.8.1.4). Catalysed by dihydrolipoyl dehydrogenase: GSUB_12350.
4) From the substrate of step 2: Glycine + Tetrahydrofolate => Ammonia + 5,10-Methylenetetrahydrofolate. Glycine + Tetrahydrofolate + NAD+ <=> 5,10-Methylenetetrahydrofolate + Ammonia + CO2 + NADH + H+ (R01221, EC 1.4.1.27). Catalysed by glycine cleavage system P protein (glycine dehydrogenase) subunit 1: GSUB_11700; glycine cleavage system P protein (glycine dehydrogenase) subunit 2: GSUB_11695; dihydrolipoyl dehydrogenase: GSUB_12350; glycine cleavage system T protein (aminomethyltransferase): GSUB_11710; glycine cleavage system H protein: GSUB_11705.

[Pyruvate oxidation, pyruvate => acetyl-CoA (module M00307, complete in this genome)]
1) Pyruvate + Thiamin diphosphate => 2-(alpha-Hydroxyethyl)thiamine diphosphate. Reaction R00014. No gene is listed for this step.
2) 2-(alpha-Hydroxyethyl)thiamine diphosphate + Enzyme N6-(lipoyl)lysine => [Dihydrolipoyllysine-residue acetyltransferase] S-acetyldihydrolipoyllysine + Thiamin diphosphate. Reaction R03270. No gene is listed for this step.
3) [Dihydrolipoyllysine-residue acetyltransferase] S-acetyldihydrolipoyllysine => Acetyl-CoA + Enzyme N6-(dihydrolipoyl)lysine. Reaction R02569. No gene is listed for this step.
- Alternative to steps 1-3: Pyruvate => Acetyl-CoA. Pyruvate + CoA + NAD+ <=> Acetyl-CoA + CO2 + NADH + H+ (R00209, EC 1.2.1.104). Catalysed by dihydrolipoyl dehydrogenase: GSUB_12350. Alternatively: 2 Reduced ferredoxin + Acetyl-CoA + CO2 + 2 H+ <=> 2 Oxidized ferredoxin + Pyruvate + CoA (R01196, EC 1.2.7.1, 1.2.7.11). Catalysed by 2-oxoglutarate/2-oxoacid ferredoxin oxidoreductase subunit alpha: GSUB_04825, GSUB_06820; 2-oxoglutarate/2-oxoacid ferredoxin oxidoreductase subunit beta: GSUB_04830, GSUB_06825; pyruvate-ferredoxin/flavodoxin oxidoreductase: GSUB_01310. Alternatively: Pyruvate + CoA + Oxidized flavodoxin <=> Acetyl-CoA + CO2 + Reduced flavodoxin (R10866, EC 1.2.8.1). Catalysed by pyruvate-ferredoxin/flavodoxin oxidoreductase: GSUB_01310.
4) Enzyme N6-(dihydrolipoyl)lysine => Enzyme N6-(lipoyl)lysine. Reaction R07618 (GSUB_12350), as in step 6 of module M00009.

[Phosphate acetyltransferase-acetate kinase pathway, acetyl-CoA => acetate (module M00579, complete in this genome)]
1) Acetyl-CoA <=> Acetyl phosphate. Acetyl-CoA + Orthophosphate <=> CoA + Acetyl phosphate (R00230, EC 2.3.1.8). Catalysed by phosphate acetyltransferase: GSUB_11685; phosphate acetyltransferase: GSUB_00520, GSUB_03255.
2) Acetyl phosphate <=> Acetate. ATP + Acetate <=> ADP + Acetyl phosphate (R00315, EC 2.7.2.1). Catalysed by acetate kinase: GSUB_11680.

[CAM (Crassulacean acid metabolism), light (module M00169, complete in this genome)]
1) (S)-Malate <=> Pyruvate + CO2. (S)-Malate + NADP+ <=> Pyruvate + CO2 + NADPH + H+ (R00216, EC 1.1.1.40). Catalysed by malate dehydrogenase (oxaloacetate-decarboxylating)(NADP+): GSUB_00295, GSUB_06745.
2) Pyruvate => Phosphoenolpyruvate. ATP + Pyruvate + Orthophosphate <=> AMP + Phosphoenolpyruvate + Diphosphate (R00206, EC 2.7.9.1). Catalysed by pyruvate, orthophosphate dikinase: GSUB_11935.

[Reductive citrate cycle (Arnon-Buchanan cycle) (module M00173, partly present)]
1) Acetyl-CoA <=> Pyruvate. Reaction R01196 (GSUB_04825, GSUB_06820, GSUB_04830, GSUB_06825, GSUB_01310), as in the alternative to steps 1-3 of module M00307. Alternatively: Reaction R10866 (GSUB_01310), as in the alternative to steps 1-3 of module M00307.
2) Pyruvate => Phosphoenolpyruvate. ATP + Pyruvate + H2O <=> AMP + Phosphoenolpyruvate + Orthophosphate (R00199, EC 2.7.9.2). Catalysed by pyruvate, water dikinase: GSUB_09240. Alternatively: Reaction R00206 (GSUB_11935), as in step 2 of module M00169.
3) Phosphoenolpyruvate => Oxaloacetate. Orthophosphate + Oxaloacetate <=> H2O + Phosphoenolpyruvate + CO2 (R00345, EC 4.1.1.31). Catalysed by phosphoenolpyruvate carboxylase: GSUB_07480.
- Alternative to steps 2-3: Pyruvate => Oxaloacetate. ATP + Pyruvate + HCO3- <=> ADP + Orthophosphate + Oxaloacetate (R00344, EC 6.4.1.1). Catalysed by pyruvate carboxylase: GSUB_04775.
4) Oxaloacetate <=> (S)-Malate. Reaction R00342 (GSUB_04815), as in step 10 of module M00009.
5) (S)-Malate <=> Fumarate. Reaction R01082 (GSUB_11495, aspA), as in step 9 of module M00009.
6) Fumarate <=> Succinate. Reaction R02164 (sdhA, GSUB_04105, GSUB_04115), as in step 8 of module M00009.
7) Succinate <=> Succinyl-CoA. Reaction R00405 (GSUB_01830, sucC), as in step 7 of module M00009.
8) Succinyl-CoA <=> 2-Oxoglutarate. Reaction R01197 (GSUB_04825, GSUB_06820, GSUB_04830, GSUB_06825, GSUB_04820, GSUB_06815, GSUB_04835, GSUB_06830), as in the alternative to steps 4-5 of module M00009.
9) 2-Oxoglutarate <=> Isocitrate. Reaction R00267 (GSUB_04810), as in step 3 of module M00009.
10) Isocitrate => cis-Aconitate. Reaction R01900 (acnA, GSUB_04840), as in step 2 of module M00009.
11) cis-Aconitate => Citrate. Reaction R01325 (acnA, GSUB_04840), as in step 2 of module M00009.
12) Citrate => (3S)-Citryl-CoA. Reaction R01322. No gene is listed for this step.
13) (3S)-Citryl-CoA => Oxaloacetate + Acetyl-CoA. Reaction R00354. No gene is listed for this step.

[Reductive pentose phosphate cycle (Calvin cycle) (module M00165, partly present)]
1) CO2 + D-Ribulose 1,5-bisphosphate => 3-Phospho-D-glycerate. Reaction R00024. No gene is listed for this step.
2) 3-Phospho-D-glycerate <=> 3-Phospho-D-glyceroyl phosphate. Reaction R01512 (pgk), as in step 7 of module M00001.
3) 3-Phospho-D-glyceroyl phosphate <=> D-Glyceraldehyde 3-phosphate. Reaction R01061 (GSUB_09400, GSUB_13265), as in step 6 of module M00001.
4) D-Glyceraldehyde 3-phosphate <=> Glycerone phosphate. Reaction R01015 (tpiA), as in step 5 of module M00001.
5) D-Glyceraldehyde 3-phosphate + Glycerone phosphate <=> D-Fructose 1,6-bisphosphate. Reaction R01068 (GSUB_13260), as in step 4 of module M00001.
6) D-Fructose 1,6-bisphosphate => D-Fructose 6-phosphate. D-Fructose 1,6-bisphosphate + H2O <=> D-Fructose 6-phosphate + Orthophosphate (R00762, EC 3.1.3.11). Catalysed by fructose-1,6-bisphosphatase I: GSUB_05915.
7) D-Fructose 6-phosphate + D-Glyceraldehyde 3-phosphate <=> D-Erythrose 4-phosphate + D-Xylulose 5-phosphate. Reaction R01067 (GSUB_02810, GSUB_02815, GSUB_14410), as in step 1 of module M00007.
8) D-Erythrose 4-phosphate + Glycerone phosphate => Sedoheptulose 1,7-bisphosphate. Sedoheptulose 1,7-bisphosphate <=> Glycerone phosphate + D-Erythrose 4-phosphate (R01829, EC 4.1.2.13). Catalysed by fructose-bisphosphate aldolase, class II: GSUB_13260.
9) From the product of step 7: D-Erythrose 4-phosphate + D-Fructose 6-phosphate <=> Sedoheptulose 7-phosphate + D-Glyceraldehyde 3-phosphate. Reaction R08575 (GSUB_01820), as in step 2 of module M00007.
10) From the product of step 8: Sedoheptulose 1,7-bisphosphate => Sedoheptulose 7-phosphate. Reaction R01845. No gene is listed for this step.
11) Sedoheptulose 7-phosphate + D-Glyceraldehyde 3-phosphate <=> D-Ribose 5-phosphate + D-Xylulose 5-phosphate. Reaction R01641 (GSUB_02810, GSUB_02815, GSUB_14410), as in step 3 of module M00007.
12) D-Ribose 5-phosphate <=> D-Ribulose 5-phosphate. Reaction R01056 (GSUB_07680), as in step 5 of module M00007.
13) From the product of step 11: D-Xylulose 5-phosphate <=> D-Ribulose 5-phosphate. Reaction R01529 (GSUB_01565), as in step 4 of module M00007.
14) D-Ribulose 5-phosphate => D-Ribulose 1,5-bisphosphate. Reaction R01523. No gene is listed for this step.

[Reductive acetyl-CoA pathway (Wood-Ljungdahl pathway) (module M00377, partly present)]
1) CO2 <=> CO. CO + H2O + 2 Oxidized ferredoxin <=> CO2 + 2 Reduced ferredoxin + 2 H+ (R07157, EC 1.2.7.4). Catalysed by anaerobic carbon-monoxide dehydrogenase iron sulfur subunit: GSUB_09750; anaerobic carbon-monoxide dehydrogenase catalytic subunit: GSUB_09760.
2) From the substrate of step 1: CO2 => Formate. Formate + NADP+ <=> CO2 + NADPH + H+ (R00134, EC 1.17.1.10). Catalysed by formate dehydrogenase (NADP+) alpha subunit: GSUB_01600; formate dehydrogenase (NADP+) beta subunit: GSUB_01595.
3) Formate + Tetrahydrofolate => 10-Formyltetrahydrofolate. Reaction R00943. No gene is listed for this step.
4) 10-Formyltetrahydrofolate => 5,10-Methenyltetrahydrofolate. 5,10-Methenyltetrahydrofolate + H2O <=> 10-Formyltetrahydrofolate + H+ (R01655, EC 3.5.4.9). Catalysed by methylenetetrahydrofolate dehydrogenase (NADP+) / methenyltetrahydrofolate cyclohydrolase: GSUB_11725, GSUB_16330.
5) 5,10-Methenyltetrahydrofolate => 5,10-Methylenetetrahydrofolate. 5,10-Methylenetetrahydrofolate + NADP+ <=> 5,10-Methenyltetrahydrofolate + NADPH (R01220, EC 1.5.1.5). Catalysed by methylenetetrahydrofolate dehydrogenase (NADP+) / methenyltetrahydrofolate cyclohydrolase: GSUB_11725, GSUB_16330.
6) 5,10-Methylenetetrahydrofolate => 5-Methyltetrahydrofolate. 5-Methyltetrahydrofolate + NAD+ <=> 5,10-Methylenetetrahydrofolate + NADH + H+ (R07168, EC 1.5.1.54). Catalysed by methylenetetrahydrofolate reductase (NADH): GSUB_11715.
7) CO + 5-Methyltetrahydrofolate => Tetrahydrofolate + Acetyl-CoA. Reaction R02289 then R08433 or R10243. No gene is listed for this step.

[Serine biosynthesis, glycerate-3P => serine (module M00020, partly present)]
1) 3-Phospho-D-glycerate => 3-Phosphonooxypyruvate. 3-Phospho-D-glycerate + NAD+ <=> 3-Phosphonooxypyruvate + NADH + H+ (R01513, EC 1.1.1.95). Catalysed by D-3-phosphoglycerate dehydrogenase / 2-oxoglutarate reductase: GSUB_13900, GSUB_15940.
2) 3-Phosphonooxypyruvate => O-Phospho-L-serine. Reaction R04173. No gene is listed for this step.
3) O-Phospho-L-serine => L-Serine. O-Phospho-L-serine + H2O <=> L-Serine + Orthophosphate (R00582, EC 3.1.3.3). Catalysed by phosphoserine phosphatase: GSUB_13335.

[Propanoyl-CoA metabolism, propanoyl-CoA => succinyl-CoA (module M00741, partly present)]
1) Propanoyl-CoA => (S)-Methylmalonyl-CoA. Reaction R01859. No gene is listed for this step.
2) (S)-Methylmalonyl-CoA => (R)-Methylmalonyl-CoA. (R)-Methylmalonyl-CoA <=> (S)-Methylmalonyl-CoA (R02765, EC 5.1.99.1). Catalysed by methylmalonyl-CoA/ethylmalonyl-CoA epimerase: GSUB_15885.
3) (R)-Methylmalonyl-CoA <=> Succinyl-CoA (R00833, EC 5.4.99.2). Catalysed by methylmalonyl-CoA mutase: GSUB_15900.

[Further reactions]
- Acetyl-CoA => Malonyl-CoA. ATP + Acetyl-CoA + HCO3- <=> ADP + Orthophosphate + Malonyl-CoA (R00742, EC 6.4.1.2). Catalysed by acetyl-CoA carboxylase, biotin carboxylase subunit: GSUB_05110; acetyl-CoA carboxylase carboxyl transferase subunit alpha: GSUB_10555; acetyl-CoA carboxylase carboxyl transferase subunit beta: GSUB_12455; acetyl-CoA carboxylase biotin carboxyl carrier protein: GSUB_05105.
- Crotonoyl-CoA <=> (S)-3-Hydroxybutanoyl-CoA. (S)-3-Hydroxybutanoyl-CoA <=> Crotonoyl-CoA + H2O (R03026, EC 4.2.1.150). Catalysed by short-chain-enoyl-CoA hydratase: GSUB_04290, GSUB_09580.
- Acetoacetyl-CoA <=> Acetyl-CoA. 2 Acetyl-CoA <=> CoA + Acetoacetyl-CoA (R00238, EC 2.3.1.9). Catalysed by acetyl-CoA C-acetyltransferase: GSUB_09590.
- (2S)-Ethylmalonyl-CoA <=> (2R)-Ethylmalonyl-CoA (R09979, EC 5.1.99.1). Catalysed by methylmalonyl-CoA/ethylmalonyl-CoA epimerase: GSUB_15885.
- Hydrogen peroxide => Oxygen. 2 Hydrogen peroxide <=> Oxygen + 2 H2O (R00009, EC 1.11.1.6). Catalysed by catalase: GSUB_01505.
- Glycine => L-Serine. 5,10-Methylenetetrahydrofolate + Glycine + H2O <=> Tetrahydrofolate + L-Serine (R00945, EC 2.1.2.1). Catalysed by glycine hydroxymethyltransferase: glyA (GSUB_07685).
- Propanoyl-CoA => Propenoyl-CoA. Electron-transferring flavoprotein + Propanoyl-CoA <=> Reduced electron-transferring flavoprotein + Propenoyl-CoA (R04432, EC 1.3.8.1). Catalysed by butyryl-CoA dehydrogenase: GSUB_09575.
- Oxaloacetate => Phosphoenolpyruvate. ATP + Oxaloacetate <=> ADP + Phosphoenolpyruvate + CO2 (R00341, EC 4.1.1.49). Catalysed by phosphoenolpyruvate carboxykinase (ATP): GSUB_15835.
- O-Acetyl-L-serine + Hydrogen sulfide => L-Cysteine. O-Acetyl-L-serine + Hydrogen sulfide <=> L-Cysteine + Acetate (R00897, EC 2.5.1.47). Catalysed by cysteine synthase: GSUB_02445, GSUB_13565.
- D-Ribose 5-phosphate <=> 5-Phospho-alpha-D-ribose 1-diphosphate. ATP + D-Ribose 5-phosphate <=> AMP + 5-Phospho-alpha-D-ribose 1-diphosphate (R01049, EC 2.7.6.1). Catalysed by ribose-phosphate pyrophosphokinase: GSUB_05580.
- (Z)-But-2-ene-1,2,3-tricarboxylate <=> (2S,3R)-3-Hydroxybutane-1,2,3-tricarboxylate. (2S,3R)-3-Hydroxybutane-1,2,3-tricarboxylate <=> (Z)-But-2-ene-1,2,3-tricarboxylate + H2O (R04425, EC 4.2.1.99). Catalysed by aconitate hydratase 2 / 2-methylisocitrate dehydratase: GSUB_04840; aconitate hydratase A / 2-methylisocitrate dehydratase: acnA.
- D-Glyceraldehyde => D-Glycerate. D-Glyceraldehyde + H2O + Oxidized ferredoxin <=> D-Glycerate + H+ + Reduced ferredoxin (R08571, EC 1.2.7.5). Catalysed by aldehyde:ferredoxin oxidoreductase: GSUB_05230.
- Butanoyl-CoA => Crotonoyl-CoA. Butanoyl-CoA + FAD <=> FADH2 + Crotonoyl-CoA (R01175, EC 1.3.8.1). Catalysed by butyryl-CoA dehydrogenase: GSUB_09575.
- (S)-3-Hydroxybutanoyl-CoA <=> Acetoacetyl-CoA. (S)-3-Hydroxybutanoyl-CoA + NADP+ <=> Acetoacetyl-CoA + NADPH + H+ (R01976, EC 1.1.1.157). Catalysed by 3-hydroxybutyryl-CoA dehydrogenase: GSUB_09585.
- D-Glyceraldehyde 3-phosphate => 3-Phospho-D-glycerate. D-Glyceraldehyde 3-phosphate + NADP+ + H2O <=> 3-Phospho-D-glycerate + NADPH + H+ (R01058, EC 1.2.1.9). Catalysed by glyceraldehyde-3-phosphate dehydrogenase (NADP+): GSUB_01855.
- 2-Oxoglutarate => Succinyl-CoA. 2-Oxoglutarate + CoA + NAD+ <=> Succinyl-CoA + CO2 + NADH + H+ (R08549, EC 1.2.1.105). Catalysed by 2-oxoglutarate dehydrogenase E1 component: sucA; dihydrolipoyl dehydrogenase: GSUB_12350; 2-oxoglutarate dehydrogenase E2 component (dihydrolipoamide succinyltransferase): GSUB_02645.
- alpha-D-Glucose 6-phosphate <=> beta-D-Fructose 6-phosphate (R02740, EC 5.3.1.9). Catalysed by glucose-6-phosphate isomerase: pgi.
- L-Serine => Ammonia + Pyruvate. L-Serine <=> Pyruvate + Ammonia (R00220, EC 4.3.1.19). Catalysed by threonine dehydratase: GSUB_11490.
- Formate => CO2. Formate + NAD+ <=> H+ + CO2 + NADH (R00519, EC 1.17.1.9). Catalysed by formate dehydrogenase major subunit: GSUB_12900, GSUB_12905.

[Modules complete in this genome]
- Citrate cycle, first carbon oxidation, oxaloacetate => 2-oxoglutarate (M00010)
- Citrate cycle, second carbon oxidation, 2-oxoglutarate => oxaloacetate (M00011)
- Glycolysis, core module involving three-carbon compounds (M00002)
- PRPP biosynthesis, ribose-5P => PRPP (M00005)
- Glycolysis (Embden-Meyerhof pathway), glucose => pyruvate (M00001)
- Pentose phosphate pathway, non-oxidative phase, fructose-6P => ribose-5P (M00007)
- Citrate cycle (TCA cycle, Krebs cycle) (M00009)
- Glycine cleavage system (M00621)
- Phosphate acetyltransferase-acetate kinase pathway, acetyl-CoA => acetate (M00579)
- CAM (Crassulacean acid metabolism), dark (M00168)
- Pyruvate oxidation, pyruvate => acetyl-CoA (M00307)
- CAM (Crassulacean acid metabolism), light (M00169)
